ecModel_batch of yeastGEM (broke-why/cell_factory_design_tutorials): genome-scale metabolic model of an organism or community that the file does not name
File ecYeastGEM_batch.xml in the GitHub repository broke-why/cell_factory_design_tutorials.

The model has 8144 reactions, 4180 metabolites and 1148 genes. Metabolites by compartment: cytoplasm 2024, mitochondrion 352, endoplasmic reticulum membrane 319, extracellular 257, lipid particle 215, cell envelope 185, endoplasmic reticulum 158, mitochondrial membrane 145, peroxisome 134, nucleus 88, Golgi membrane 87, vacuolar membrane 86, Golgi 72, vacuole 58.
The model file names no subsystems; reactions are grouped by the subsystem or pathway that their identifiers have in BiGG, VMH, KEGG or MetaCyc, so a group may be only a fragment of its pathway.

Subsystems (reactions, genes):
- Transport: 4745, 582
- Reactions with no subsystem: 2912, 975
- Exchange and demand reactions: 487, 0

Biomass reaction biomass pseudoreaction: 56.6883 ATP + 56.6883 H2O + lipid + protein + carbohydrate + RNA + DNA + cofactor + ion => 56.6883 ADP + biomass + 56.6883 H+ + 56.6883 phosphate